Acinetobacter baumannii AYE_GCF_000069245.1.seed (wupeng1998/PEAR): beta-Alanine metabolism
Organism: Acinetobacter baumannii AYE
5 reactions and 10 genes.
The model file names no subsystems; reactions are grouped by the subsystem or pathway that their identifiers have in BiGG, VMH, KEGG or MetaCyc, so a group may be only a fragment of its pathway.

1. 3-Oxopropanoate:NAD+ oxidoreductase (decarboxylating, CoA-acetylating) (rxn00501_c0), EC 1.2.1.18, 1.2.1.27
   NAD + CoA + 3-Oxopropanoate ⇌ NADH + CO2 + Acetyl-CoA  (cytosol)
   Genes: WP_001092394.1

2. L-Alanine:3-oxopropanoate aminotransferase (rxn00656_c0), EC 2.6.1.18
   L-Alanine + 3-Oxopropanoate ⇌ Pyruvate + beta-Alanine  (cytosol)
   Genes: WP_001986538.1

3. 3-aminopropanal:NAD+ oxidoreductase (rxn00653_c0), EC 1.2.1.-, 1.2.1.19, 1.2.1.3
   NADH + 2 H+ + beta-Alanine ⇌ H2O + NAD + 3-Aminopropanal  (cytosol)
   Genes: WP_001269058.1 or WP_001183470.1 or WP_000123063.1 or WP_001040557.1 or WP_001088252.1 or WP_001165065.1

4. (R)-Pantoate:beta-alanine ligase (AMP-forming) (rxn01791_c0), EC 6.3.2.1
   ATP + beta-Alanine + Pantoate → PPi + AMP + 2 H+ + PAN  (cytosol)
   Genes: panC [WP_000846362.1]

5. L-aspartate 1-carboxy-lyase (beta-alanine-forming) (rxn00346_c0), EC 4.1.1.11, 4.1.1.15
   L-Aspartate + H+ → CO2 + beta-Alanine  (cytosol)
   Genes: WP_000952665.1